KBase model GCF_000215975.1: Valine, leucine and isoleucine biosynthesis
Organism: Thermodesulfobacterium geofontis OPF15
9 reactions and 6 genes.
The model file names no subsystems; reactions are grouped by the subsystem or pathway that their identifiers have in BiGG, VMH, KEGG or MetaCyc, so a group may be only a fragment of its pathway.

reaction | equation | compartment | EC | gene rule | PMID
rxn03436_c0: (S)-2-Aceto-2-hydroxybutanoate:NADP+ oxidoreductase (isomerizing) | 2-Aceto-2-hydroxybutanoate <-> (R)-3-Hydroxy-3-methyl-2-oxopentanoate | cytosol | 1.1.1.86, 5.4.99.3 | TOPB45_RS03460 | -
rxn03435_c0: (R)-2,3-Dihydroxy-3-methylpentanoate:NADP+ oxidoreductase (isomerizing) | NADP + 2,3-Dihydroxy-3-methylvalerate <-> NADPH + H+ + (R)-3-Hydroxy-3-methyl-2-oxopentanoate | cytosol | 1.1.1.86 | TOPB45_RS03460 | -
rxn02811_c0: 3-Isopropylmalate hydro-lyase | 3-Isopropylmalate <-> H2O + 2-Isopropylmaleate | cytosol | 4.2.1.33 | TOPB45_RS06650 or TOPB45_RS06645 or (TOPB45_RS06650 and TOPB45_RS06645) | -
rxn02789_c0: 2-Isopropylmalate hydro-lyase | 2-Isopropylmalate <-> H2O + 2-Isopropylmaleate | cytosol | 4.2.1.33 | TOPB45_RS06650 or TOPB45_RS06645 or (TOPB45_RS06650 and TOPB45_RS06645) | -
rxn03062_c0: 3-Isopropylmalate:NAD+ oxidoreductase | NAD + 3-Isopropylmalate <-> NADH + H+ + 2-isopropyl-3-oxosuccinate | cytosol | 1.1.1.85 | TOPB45_RS04675 | -
rxn03437_c0: (R)-2,3-Dihydroxy-3-methylpentanoate hydro-lyase | 2,3-Dihydroxy-3-methylvalerate -> H2O + 3MOP | cytosol | 4.2.1.9 | TOPB45_RS00185 | -
rxn03068_c0: (R)-2,3-Dihydroxy-3-methylbutanoate:NADP+ oxidoreductase (isomerizing) | NADP + 2,3-Dihydroxy-isovalerate <-> NADPH + H+ + 2-Oxo-3-hydroxyisovalerate | cytosol | 1.1.1.86 | TOPB45_RS03460 | -
rxn00904_c0: L-Valine:pyruvate aminotransferase | Pyruvate + L-Valine -> L-Alanine + 3-Methyl-2-oxobutanoate | cytosol | 2.6.1.66 | - | -
rxn00902_c0: acetyl-CoA:3-methyl-2-oxobutanoate C-acetyltransferase (thioester-hydrolysing, carboxymethyl-forming) | H2O + Acetyl-CoA + 3-Methyl-2-oxobutanoate -> CoA + H+ + 2-Isopropylmalate | cytosol | 2.3.3.13, 4.1.3.12 | TOPB45_RS01075 | -